Clostridium asparagiforme DSM 15981 (cgj-tang/MAMBO_MCMC_run): COA SYNTHESIS
Organism: [Clostridium] asparagiforme DSM 15981
3 reactions and 5 genes.
The model file names no subsystems; reactions are grouped by the subsystem or pathway that their identifiers have in BiGG, VMH, KEGG or MetaCyc, so a group may be only a fragment of its pathway.

reaction | equation | compartment | EC | gene rule | PMID
DPRr: 2 dehydropantoate 2 reductase | 2-Dehydropantoate + H+ + NADPH ⇌ NADP+ + (R)-Pantoate | cytosol | 1.1.1.169 | 0000000.0.peg.2639 [g1] or 0000000.0.peg.3890 [g420] or 0000000.0.peg.3903 [g421] | -
PTPAT: Phosphopantetheine adenylyltransferase (EC 2.7.7.3) | ATP + H+ + Pantetheine 4'-phosphate → Dephospho-CoA + Diphosphate | cytosol | - | 0000000.0.peg.3534 [g991] | -
r0671: (R)-4-Phosphopantothenate:L-cysteine ligase EC:6.3.2.5 | D-4'-Phosphopantothenate + CTP + L-cysteine → N-((R)-4-Phosphopantothenoyl)-L-cysteine + CMP + H+ + Diphosphate | cytosol | 6.3.2.5 | 0000000.0.peg.2420 [g966] | -